Saccharomyces cerevisiae S288C_GCF_000146045.2.seed (wupeng1998/PEAR): Pyruvate metabolism
Organism: Saccharomyces cerevisiae S288C
6 reactions and 8 genes.
The model file names no subsystems; reactions are grouped by the subsystem or pathway that their identifiers have in BiGG, VMH, KEGG or MetaCyc, so a group may be only a fragment of its pathway.

reaction | equation | compartment | EC | gene rule | PMID
(S)-Lactate:ferricytochrome-c 2-oxidoreductase | 2 Cytochrome c3+ + L-Lactate ⇌ Pyruvate + 2 H+ + 2 Cytochrome c2+ | cytosol | 1.1.2.3 | NP_013658.1 | -
(R)-Lactate:ferricytochrome-c 2-oxidoreductase | 2 Cytochrome c3+ + D-Lactate ⇌ Pyruvate + 2 H+ + 2 Cytochrome c2+ | cytosol | 1.1.2.4 | NP_010107.1 | -
(R)-S-Lactoylglutathione hydrolase | H2O + (R)-S-Lactoylglutathione → GSH + H+ + D-Lactate | cytosol | 3.1.2.6 | NP_014683.1 or NP_010558.3 | -
(R)-S-Lactoylglutathione methylglyoxal-lyase (isomerizing) | (R)-S-Lactoylglutathione ⇌ GSH + 2-Oxopropanal | cytosol | 4.4.1.5 | NP_013710.1 | -
acetyl-CoA:glyoxylate C-acetyltransferase (thioester-hydrolysing, carboxymethyl-forming) | H2O + Acetyl-CoA + Glyoxalate → CoA + H+ + L-Malate | cytosol | 2.3.3.9, 4.1.3.2 | NP_014282.1 or NP_012297.3 | -
(S)-malate:NAD+ oxidoreductase (decarboxylating) | NAD + L-Malate → NADH + CO2 + Pyruvate | cytosol | 1.1.1.38, 1.1.1.39 | NP_012896.1 | -